Organism: Saccharomyces cerevisiae
Category: Metabolite Pathway / Metabolic

Summary
The biosynthesis of cardiolipin (CL) begins in the endoplasmic reticulum. Glycerone phosphate interacts with an NADPH resulting in the release of NADP and glycerol 3-phosphate. Glycerol 3-phosphate reacts with glycerol-3-phosphate O-acyltransferase resulting in the release of 1-acyl-sn-glycerol 3-phosphate (lysophosphatidic acid or LysoPA). The resulting compound reacts with an acyl-CoA via lysophosphatidate acyltransferase, resulting in the release of a phosphatidic acid (PA or 1,2-diacyl-sn-glycerol 3-phosphate). Phosphatidic acid is transported to the mitochondrial outer membrane. Once in, it gets transported into the mitochondrial inner membrane. The phosphatidic acid reacts with cytidine triphosphate through a phosphatidate cytidyltransferase resulting in the release of a CDP-diacylglycerol (CDP-DG). The resulting compound reacts with a glycerol 3-phosphate through a CDP-diacylglycerol-glycerol-3-phosphate 3-phosphatidyltransferase resulting in the release of cytidine monophosphate and phosphatidylglycerophosphate (PGP). PGP reacts with phosphatidylglycerophosphatase GEP4 resulting in the release of phosphatidylglycerol (PG). PG reacts with a CDP-DG through a cardiolipin synthase resulting in the release of CL and cytidine monophosphate. Cardiolipin remodelling begins with the removal of an acyl chain to form 1-monolysocardiolipin (1-MLCL) via the lipase Cld1p. This is followed by the enzyme Taz1p transferring an acyl chain from a phospholipid (e.g. phosphatidylcholine) to reform cardiolipin.

Proteins
Glycerol-3-phosphate O-acyltransferase 2 (GPT2, P36148); Glycerol-3-phosphate O-acyltransferase 1 (SCT1, P32784); acyl-CoA:lyso-phospholipid acyltransferase (ALE1, Q08548); Probable 1-acyl-sn-glycerol-3-phosphate acyltransferase (SLC1, P33333); Lipase 4 (TGL4, P36165); Lysophosphatidic acid:oleoyl-CoA acyltransferase 1 (LOA1, Q06508); Lipase 5 (TGL5, Q12043); CDP-diacylglycerol--glycerol-3-phosphate 3-phosphatidyltransferase (PGS1, P25578); Phosphatidate cytidylyltransferase, mitochondrial (TAM41, P53230); Phosphatidylglycerophosphatase GEP4, mitochondrial (GEP4, P38812); Protein UPS1, mitochondrial (UPS1, Q05776); Mitochondrial distribution and morphology protein 34 (MDM34, P53083); Phosphatidate cytidylyltransferase (CDS1, P38221); Mitochondrial distribution and morphology protein 35 (MDM35, O60200); Maintenance of mitochondrial morphology protein 1 (MMM1, P41800); Mitochondrial distribution and morphology protein 10 (MDM10, P18409); Mitochondrial distribution and morphology protein 12 (MDM12, Q92328); Cardiolipin synthase (CMP-forming) (CRD1, Q07560); lipase Cldp1 (CENPK1137D_3078, N1P9W4); transacylase Taz1p (CENPK1137D_1833, N1NWI7)

Metabolites
(2E)-Hexadecenoyl-CoA; 1-MLCL(0:0/16:0/16:0/16:0); 1-palmitoylglycerol 3-phosphate; 2-MLCL(16:0/16:0/16:0/0:0); CDP-DG(12:0/14:1(11Z)); CDP-DG(16:0/24:1(9Z)); CL(12:0/14:1(11Z)/16:0/24:1(9Z)); Coenzyme A; Cytidine monophosphate; Cytidine triphosphate; Glycerol 3-phosphate; Glycerone phosphate; Hydrogen Ion; NADP; NADPH; PA(12:0/14:1(11Z)); PG(16:0/16:0); PGP(16:0/16:0); Palmityl-CoA; Phosphate; Pyrophosphate; Water

Reactions and transport
1. Hydrogen Ion + Glycerone phosphate + NADPH => NADP + Glycerol 3-phosphate
2. (2E)-Hexadecenoyl-CoA + Glycerol 3-phosphate => Coenzyme A + 1-palmitoylglycerol 3-phosphate; catalyst: Glycerol-3-phosphate O-acyltransferase (GPT2, SCT1)
3. Palmityl-CoA + 1-palmitoylglycerol 3-phosphate => Coenzyme A + PA(12:0/14:1(11Z)); catalyst: oleoyl-CoA: lysophosphatidate acyltransferase (LOA1, ALE1, TGL4, SLC1, TGL5)
4. Transport: PA(12:0/14:1(11Z)) [Endoplasmic Reticulum] => PA(12:0/14:1(11Z)) [Mitochondrial Outer Membrane]; transporter: ERMES COMPLEX (MMM1, MDM12, MDM10, MDM34)
5. Transport: PA(12:0/14:1(11Z)) [Mitochondrial Outer Membrane] => PA(12:0/14:1(11Z)) [Inner Membrane]; transporter: Ups1/Mdm35p heterodimer (UPS1, MDM35)
6. PA(12:0/14:1(11Z)) + Cytidine triphosphate + Hydrogen Ion => CDP-DG(12:0/14:1(11Z)) + Pyrophosphate; catalyst: Phosphatidate cytidylyltransferase (CDS1, TAM41); EC 2.7.7.41
7. CDP-DG(12:0/14:1(11Z)) + Glycerol 3-phosphate => Cytidine monophosphate + PGP(16:0/16:0) + Hydrogen Ion; catalyst: CDP-diacylglycerol--glycerol-3-phosphate 3-phosphatidyltransferase (PGS1); EC 2.7.8.5
8. Water + PGP(16:0/16:0) => PG(16:0/16:0) + Phosphate; catalyst: Phosphatidylglycerophosphatase GEP4, mitochondrial (GEP4); EC 3.1.3.27
9. PG(16:0/16:0) + CDP-DG(16:0/24:1(9Z)) => Cytidine monophosphate + Hydrogen Ion + CL(12:0/14:1(11Z)/16:0/24:1(9Z)); catalyst: Cardiolipin synthase (CMP-forming) (CRD1); EC 2.7.8.41
10. CL(12:0/14:1(11Z)/16:0/24:1(9Z)) => CL(12:0/14:1(11Z)/16:0/24:1(9Z)) (the change is not specified)
11. CL(12:0/14:1(11Z)/16:0/24:1(9Z)) => 1-MLCL(0:0/16:0/16:0/16:0); catalyst: lipase Cldp1 (CENPK1137D_3078)
12. 1-MLCL(0:0/16:0/16:0/16:0) => 2-MLCL(16:0/16:0/16:0/0:0)
13. 2-MLCL(16:0/16:0/16:0/0:0) => 2-MLCL(16:0/16:0/16:0/0:0) (the change is not specified)
14. 2-MLCL(16:0/16:0/16:0/0:0) => CL(12:0/14:1(11Z)/16:0/24:1(9Z)); catalyst: transacylase Taz1p (CENPK1137D_1833)

References
PMID 8196651, PMID 7961476, PMID 15210723, PMID 7476212, PMID 8789261, PMID 9169874, PMID 11544256, PMID 8196765, PMID 24374639, PMID 7608137, PMID 1332308, PMID 8972579, PMID 8203164

Pathway: Cardiolipin Biosynthesis CL(12:0/14:1(11Z)/16:0/24:1(9Z)) (SMP0005630, PW006428)